Path2Models BMID000000142741: Polyketide sugar unit biosynthesis
Organism: Neisseria meningitidis serogroup B (strain M04-240196)
4 reactions and 7 genes.
The model assigns no subsystems; reactions are grouped by the KEGG pathway of their KEGG reaction, so a group may be only a fragment of its pathway. Arrows are two-way because the pipeline did not curate directions.

reaction | equation | compartment | EC | gene rule | PMID
MNXR19172_i: dTDP-6-deoxy-L-talose:NADP+ 4-oxidoreductase | H(+) + dTDP-4-dehydro-6-deoxy-L-mannose(2-) + NADPH ⇌ NADP(+) + dTDP-6-deoxy-beta-L-mannose | intracellular | 1.1.1.133, 1.1.1.134 | NMBM04240196_1408 | -
MNXR20325_i: dTDP-4-dehydro-6-deoxy-D-glucose 3,5-epimerase | dTDP-4-dehydro-6-deoxy-L-mannose(2-) ⇌ dTDP-4-dehydro-6-deoxy-alpha-D-glucose | intracellular | 5.1.3.13 | NMBM04240196_0068 or NMBM04240196_0090 | -
MNXR5009_i: dTDPglucose 4,6-hydro-lyase | H2O + dTDP-4-dehydro-6-deoxy-alpha-D-glucose ⇌ dTDP-alpha-D-glucose | intracellular | 4.2.1.46 | NMBM04240196_0070 or NMBM04240196_0086 | -
MNXR31449_i: dTTP:alpha-D-glucose-1-phosphate thymidylyltransferase | H(+) + diphosphate(3-) + dTDP-alpha-D-glucose ⇌ H(+) + dTTP(3-) + alpha-D-glucose 1-phosphate(2-) | intracellular | 2.7.7.24, 2.7.7.33 | NMBM04240196_0069 or NMBM04240196_0087 | -

Genes: NMBM04240196_1408, NMBM04240196_0068, NMBM04240196_0090, NMBM04240196_0070, NMBM04240196_0086, NMBM04240196_0069, NMBM04240196_0087